Starch and sucrose metabolism - Moraxella sp. K23
KEGG pathway morx00500
Organism: Moraxella sp. K23 (Prokaryotes > Bacteria > other Gammaproteobacteria > Moraxella)
The steps and any description are KEGG's general ones. This genome's genes are matched to them by orthology.
Only part of this genome's gene assignments is listed here.
Class: Metabolism > Carbohydrate metabolism

Reactions
D-Glucose 1-phosphate => UDP-glucose. UTP + D-Glucose 1-phosphate <=> Diphosphate + UDP-glucose (R00289, EC 2.7.7.9). Catalysed by UTP--glucose-1-phosphate uridylyltransferase: galU (MOXK23_18260).
D-Glucose 6-phosphate <=> D-Fructose 6-phosphate (R00771, EC 5.3.1.9). Catalysed by glucose-6-phosphate isomerase: pgi (MOXK23_18250).
alpha,alpha'-Trehalose 6-phosphate => alpha,alpha-Trehalose. alpha,alpha'-Trehalose 6-phosphate + H2O <=> alpha,alpha-Trehalose + Orthophosphate (R02778, EC 3.1.3.12). Catalysed by trehalose 6-phosphate phosphatase: otsB (MOXK23_12300).
